C_beijerinckii_13821 (DriesClose/Validation-PaRMMoSaHN): menaquinol-10 biosynthesis
Organism: an organism or community that the file does not name
3 reactions and 1 gene.

- S-Adenosyl-L-methionine + Demethylphylloquinone => H+ + S-Adenosyl-homocysteine + Vitamin K1 in the cytosol. rxn04674 (EC 2.1.1.163), encoded by EGBHEG_02625.
- S-Adenosyl-L-methionine + 2-Demethylmenaquinol 8 => H+ + S-Adenosyl-homocysteine + Menaquinol 8 in the cytosol. S-adenosylmethione:2-demthylmenaquinole methyltransferase (menaquinone 8) (EC 2.1.1.163), encoded by EGBHEG_02625.
- S-Adenosyl-L-methionine + 2-[(2E,6E,10E,14E,18E)-3,7,11,15,19,23-hexamethyltetracosa-2,6,10,14,18,22-hexaen-1-yl]naphthalene-1,4-diol => H+ + S-Adenosyl-homocysteine + Menaquinol6 in the cytosol. RXN-9220 (EC 2.1.1.163), encoded by EGBHEG_02625.